One subsystem of Path2Models BMID000000140488, a genome-scale metabolic model of Rickettsia typhi str. TH1527: 19 reactions and 9 genes.
The model assigns no subsystems; reactions are grouped by the KEGG pathway of their KEGG reaction, so a group may be only a fragment of its pathway. Arrows are two-way because the pipeline did not curate directions.

1. S-adenosyl-L-methionine:3-(all-trans-octaprenyl)benzene-1,2-diol 2-O-methyltransferase, EC 2.1.1.222, 2.1.1.64
   H(+) + 2-methoxy-6-(all-trans-octaprenyl)phenol + S-adenosyl-L-homocysteine <-> S-adenosyl-L-methionine + 3-(all-trans-octaprenyl)benzene-1,2-diol  (intracellular)
   Genes: RTTH1527_02950

2. R04987, EC 1.14.13.-
   3-(all-trans-octaprenyl)benzene-1,2-diol + H2O + NADP(+) <-> H(+) + 2-octaprenylphenol + dioxygen + NADPH  (intracellular)
   Genes: RTTH1527_03230

3. 3-octaprenyl-4-hydroxybenzoate carboxy-lyase, EC 4.1.1.-
   H(+) + 4-hydroxy-3-octaprenylbenzoate <-> CO(2) + 2-octaprenylphenol  (intracellular)
   Genes: RTTH1527_02565 or RTTH1527_03885

4. 4-hydroxy-3-polyprenylbenzoate carboxy-lyase, EC 4.1.1.-
   H(+) + 4-Hydroxy-3-polyprenylbenzoate <-> CO(2) + 2-Polyprenylphenol  (intracellular)
   Genes: RTTH1527_02565 or RTTH1527_03885

5. 2-polyprenylphenol,NADPH:oxygen oxidoreductase (6-hydroxylating)
   H2O + NADP(+) + 2-Polyprenyl-6-hydroxyphenol <-> H(+) + dioxygen + 2-Polyprenylphenol + NADPH  (intracellular)
   Genes: RTTH1527_03230

6. R08775, EC 1.14.13.-
   H2O + NADP(+) + 2-Polyprenyl-3-methyl-5-hydroxy-6-methoxy-1,4-benzoquinone <-> H(+) + dioxygen + NADPH + 2-Polyprenyl-3-methyl-6-methoxy-1,4-benzoquinone  (intracellular)
   Genes: RTTH1527_00875

7. R08774, EC 2.1.1.201
   S-adenosyl-L-homocysteine + 2-Polyprenyl-3-methyl-6-methoxy-1,4-benzoquinone <-> S-adenosyl-L-methionine + 2-Polyprenyl-6-methoxy-1,4-benzoquinone  (intracellular)
   Genes: RTTH1527_03235

8. R08773, EC 1.14.13.-
   H2O + 2-Polyprenyl-6-methoxy-1,4-benzoquinone <-> dioxygen + 2-Polyprenyl-6-methoxyphenol  (intracellular)
   Genes: RTTH1527_02645

9. S-adenosyl-L-methionine:3-polyprenylcatechol 1-O-methyltransferase, EC 2.1.1.222
   H(+) + S-adenosyl-L-homocysteine + 2-Polyprenyl-6-methoxyphenol <-> S-adenosyl-L-methionine + 2-Polyprenyl-6-hydroxyphenol  (intracellular)
   Genes: RTTH1527_02950

10. R08781, EC 2.1.1.114, 2.1.1.64
   S-adenosyl-L-homocysteine + Ubiquinone <-> S-adenosyl-L-methionine + 2-Polyprenyl-3-methyl-5-hydroxy-6-methoxy-1,4-benzoquinone  (intracellular)
   Genes: RTTH1527_02950

11. R05614, EC 2.1.1.64
   H(+) + S-adenosyl-L-homocysteine + Ubiquinone-8 <-> S-adenosyl-L-methionine + 5-hydroxy-6-methoxy-3-methyl-2-octaprenyl-1,4-benzoquinone  (intracellular)
   Genes: RTTH1527_02950

12. R06859, EC 2.1.1.163
   H(+) + Phylloquinone + S-adenosyl-L-homocysteine <-> S-adenosyl-L-methionine + demethylphylloquinone  (intracellular)
   Genes: RTTH1527_03235

13. S-adenosyl-L-methione:demethylmenaquinone methyltransferase, EC 2.1.1.163
   H(+) + S-adenosyl-L-homocysteine + Menaquinone <-> S-adenosyl-L-methionine + 2-Demethylmenaquinone  (intracellular)
   Genes: RTTH1527_03235

14. methyltransferase, EC 2.1.1.163, 2.1.1.201
   H(+) + S-adenosyl-L-homocysteine + 2-Octaprenyl-3-methyl-6-methoxy-1,4-benzoquinone <-> S-adenosyl-L-methionine + 6-methoxy-2-octaprenyl-1,4-benzoquinone  (intracellular)
   Genes: RTTH1527_03235

15. R04989, EC 1.14.13.-
   2-methoxy-6-(all-trans-octaprenyl)phenol + dioxygen + NADPH <-> 6-methoxy-2-octaprenyl-1,4-benzoquinone + H2O + NADP(+)  (intracellular)
   Genes: RTTH1527_02645

16. R04984, EC 1.14.13.-
   H(+) + H2O + NADP(+) + 2-Hexaprenyl-3-methyl-5-hydroxy-6-methoxy-1,4-benzoquinone <-> H(+) + dioxygen + NADPH + 2-Hexaprenyl-3-methyl-6-methoxy-1,4-benzoquinone  (intracellular)
   Genes: RTTH1527_00875

17. L-tyrosine:2-oxoglutarate aminotransferase, EC 2.6.1.1, 2.6.1.5, 2.6.1.57, 2.6.1.9
   2-oxoglutarate + L-tyrosine zwitterion <-> 3-(4-hydroxyphenyl)pyruvate + L-glutamate  (intracellular)
   Genes: RTTH1527_00215

18. Polyisopentenylpyrolinate:4-hydroxybenzoate nonaprenyltransferase, EC 2.5.1.-, 2.5.1.39
   H(+) + diphosphate(3-) + 4-Hydroxy-3-polyprenylbenzoate <-> 4-hydroxybenzoate + all-trans-Polyprenyl diphosphate  (intracellular)
   Genes: RTTH1527_03265

19. all-trans-octaprenyl-diphosphate:4-hydroxybenzoate 3-octaprenyltransferase, EC 2.5.1.-, 2.5.1.39
   4-hydroxybenzoate + all-trans-Octaprenyl diphosphate <-> diphosphate(3-) + 4-hydroxy-3-octaprenylbenzoate  (intracellular)
   Genes: RTTH1527_03265

Genes: RTTH1527_02950, RTTH1527_03230, RTTH1527_02565, RTTH1527_03885, RTTH1527_03265, RTTH1527_03235, RTTH1527_00875, RTTH1527_02645, RTTH1527_00215

Subsystem: Ubiquinone and other terpenoid-quinone biosynthesis